Cardiolipin Biosynthesis CL(14:1(11Z)/18:1(9Z)/18:1(11Z)/18:1(11Z)) (SMP0009442, PW010300)

Organism: Saccharomyces cerevisiae
Category: Metabolite Pathway / Metabolic

Summary
The biosynthesis of cardiolipin (CL) begins in the endoplasmic reticulum. Glycerone phosphate interacts with an NADPH resulting in the release of NADP and glycerol 3-phosphate. Glycerol 3-phosphate reacts with glycerol-3-phosphate O-acyltransferase resulting in the release of 1-acyl-sn-glycerol 3-phosphate (lysophosphatidic acid or LysoPA). The resulting compound reacts with an acyl-CoA via lysophosphatidate acyltransferase, resulting in the release of a phosphatidic acid (PA or 1,2-diacyl-sn-glycerol 3-phosphate). Phosphatidic acid is transported to the mitochondrial outer membrane. Once in, it gets transported into the mitochondrial inner membrane. The phosphatidic acid reacts with cytidine triphosphate through a phosphatidate cytidyltransferase resulting in the release of a CDP-diacylglycerol (CDP-DG). The resulting compound reacts with a glycerol 3-phosphate through a CDP-diacylglycerol-glycerol-3-phosphate 3-phosphatidyltransferase resulting in the release of cytidine monophosphate and phosphatidylglycerophosphate (PGP). PGP reacts with phosphatidylglycerophosphatase GEP4 resulting in the release of phosphatidylglycerol (PG). PG reacts with a CDP-DG through a cardiolipin synthase resulting in the release of CL and cytidine monophosphate. Cardiolipin remodelling begins with the removal of an acyl chain to form 1-monolysocardiolipin (1-MLCL) via the lipase Cld1p. This is followed by the enzyme Taz1p transferring an acyl chain from a phospholipid (e.g. phosphatidylcholine) to reform cardiolipin.

Proteins
Glycerol-3-phosphate O-acyltransferase 2 (GPT2, P36148); Glycerol-3-phosphate O-acyltransferase 1 (SCT1, P32784); acyl-CoA:lyso-phospholipid acyltransferase (ALE1, Q08548); Probable 1-acyl-sn-glycerol-3-phosphate acyltransferase (SLC1, P33333); Lipase 4 (TGL4, P36165); Lysophosphatidic acid:oleoyl-CoA acyltransferase 1 (LOA1, Q06508); Lipase 5 (TGL5, Q12043); CDP-diacylglycerol--glycerol-3-phosphate 3-phosphatidyltransferase (PGS1, P25578); Phosphatidate cytidylyltransferase, mitochondrial (TAM41, P53230); Phosphatidylglycerophosphatase GEP4, mitochondrial (GEP4, P38812); Protein UPS1, mitochondrial (UPS1, Q05776); Mitochondrial distribution and morphology protein 34 (MDM34, P53083); Phosphatidate cytidylyltransferase (CDS1, P38221); Mitochondrial distribution and morphology protein 35 (MDM35, O60200); Maintenance of mitochondrial morphology protein 1 (MMM1, P41800); Mitochondrial distribution and morphology protein 10 (MDM10, P18409); Mitochondrial distribution and morphology protein 12 (MDM12, Q92328); Cardiolipin synthase (CMP-forming) (CRD1, Q07560); lipase Cldp1 (CENPK1137D_3078, N1P9W4); transacylase Taz1p (CENPK1137D_1833, N1NWI7)

Metabolites
(2E)-Hexadecenoyl-CoA; 1-MLCL(0:0/16:0/16:0/16:0); 1-palmitoylglycerol 3-phosphate; 2-MLCL(16:0/16:0/16:0/0:0); CDP-DG(14:1(11Z)/18:1(9Z)); CDP-DG(18:1(11Z)/18:1(11Z)); CL(14:1(11Z)/18:1(9Z)/18:1(11Z)/18:1(11Z)); Coenzyme A; Cytidine monophosphate; Cytidine triphosphate; Glycerol 3-phosphate; Glycerone phosphate; Hydrogen Ion; NADP; NADPH; PA(14:1(11Z)/18:1(9Z)); PG(14:1(11Z)/18:1(9Z)); PGP(14:1(11Z)/18:1(9Z)); Palmityl-CoA; Phosphate; Pyrophosphate; Water

Reactions
1. Hydrogen Ion + Glycerone phosphate + NADPH => NADP + Glycerol 3-phosphate
2. (2E)-Hexadecenoyl-CoA + Glycerol 3-phosphate => Coenzyme A + 1-palmitoylglycerol 3-phosphate; catalysed by Glycerol-3-phosphate O-acyltransferase (GPT2, SCT1)
3. Palmityl-CoA + 1-palmitoylglycerol 3-phosphate => Coenzyme A + PA(14:1(11Z)/18:1(9Z)); catalysed by oleoyl-CoA: lysophosphatidate acyltransferase (LOA1, ALE1, TGL4, SLC1, TGL5)
4. Transport: PA(14:1(11Z)/18:1(9Z)) [Endoplasmic Reticulum] => PA(14:1(11Z)/18:1(9Z)) [Mitochondrial Outer Membrane]; transporter: ERMES COMPLEX (MMM1, MDM12, MDM10, MDM34)
5. Transport: PA(14:1(11Z)/18:1(9Z)) [Mitochondrial Outer Membrane] => PA(14:1(11Z)/18:1(9Z)) [Inner Membrane]; transporter: Ups1/Mdm35p heterodimer (UPS1, MDM35)
6. Cytidine triphosphate + Hydrogen Ion + PA(14:1(11Z)/18:1(9Z)) => Pyrophosphate + CDP-DG(14:1(11Z)/18:1(9Z)); catalysed by Phosphatidate cytidylyltransferase (CDS1, TAM41); EC 2.7.7.41
7. CDP-DG(14:1(11Z)/18:1(9Z)) + Glycerol 3-phosphate => Cytidine monophosphate + Hydrogen Ion + PGP(14:1(11Z)/18:1(9Z)); catalysed by CDP-diacylglycerol--glycerol-3-phosphate 3-phosphatidyltransferase (PGS1); EC 2.7.8.5
8. Water + PGP(14:1(11Z)/18:1(9Z)) => PG(14:1(11Z)/18:1(9Z)) + Phosphate; catalysed by Phosphatidylglycerophosphatase GEP4, mitochondrial (GEP4); EC 3.1.3.27
9. PG(14:1(11Z)/18:1(9Z)) + CDP-DG(18:1(11Z)/18:1(11Z)) => Cytidine monophosphate + Hydrogen Ion + CL(14:1(11Z)/18:1(9Z)/18:1(11Z)/18:1(11Z)); catalysed by Cardiolipin synthase (CMP-forming) (CRD1); EC 2.7.8.41
10. CL(14:1(11Z)/18:1(9Z)/18:1(11Z)/18:1(11Z)) => CL(14:1(11Z)/18:1(9Z)/18:1(11Z)/18:1(11Z)) (the change is not specified)
11. CL(14:1(11Z)/18:1(9Z)/18:1(11Z)/18:1(11Z)) => 1-MLCL(0:0/16:0/16:0/16:0); catalysed by lipase Cldp1 (CENPK1137D_3078)
12. 1-MLCL(0:0/16:0/16:0/16:0) => 2-MLCL(16:0/16:0/16:0/0:0)
13. 2-MLCL(16:0/16:0/16:0/0:0) => 2-MLCL(16:0/16:0/16:0/0:0) (the change is not specified)
14. 2-MLCL(16:0/16:0/16:0/0:0) => CL(14:1(11Z)/18:1(9Z)/18:1(11Z)/18:1(11Z)); catalysed by transacylase Taz1p (CENPK1137D_1833)

References
PMID 8196651, PMID 7961476, PMID 15210723, PMID 7476212, PMID 8789261, PMID 9169874, PMID 11544256, PMID 8196765, PMID 24374639, PMID 7608137, PMID 1332308, PMID 8972579, PMID 8203164